A KEGG organism pathway
Organism: Mycoplasmoides gallisepticum R(low) (Prokaryotes > Bacteria > Mycoplasmatota > Mycoplasmoides)
Genes are placed on KEGG's reference pathway by orthology. The organism may not use every step.

Reactions
  Indole-3-acetaldehyde => Indole-3-acetate. Indole-3-acetaldehyde + NAD+ + H2O <=> Indole-3-acetate + NADH + H+ (R02678, EC 1.2.1.3). Catalysed by aldehyde dehydrogenase (NAD+): MGA_0590.
  2-Oxoadipate => Glutaryl-CoA. 2-Oxoadipate + CoA + NAD+ <=> Glutaryl-CoA + CO2 + NADH + H+ (R01933, EC 1.2.1.-). Catalysed by dihydrolipoyl dehydrogenase: lpd (MGA_0161).
  5-Hydroxyindoleacetaldehyde => 5-Hydroxyindoleacetate. 5-Hydroxyindoleacetaldehyde + NAD+ + H2O <=> 5-Hydroxyindoleacetate + H+ + NADH (R04903, EC 1.2.1.3). Catalysed by aldehyde dehydrogenase (NAD+): MGA_0590.

The pathway described above: Tryptophan metabolism - Mycoplasmoides gallisepticum R(low)
KEGG pathway mga00380
Class: Metabolism > Amino acid metabolism
